Tyrosine metabolism in Streptococcus agalactiae GB00984
Subsystem of AGORA2 Streptococcus agalactiae GB00984, a genome-scale metabolic model of Streptococcus agalactiae GB00984, version 2.01. It holds 3 reactions and 8 genes.

- 3,4-Dihydroxymandelaldehyde + proton + Nicotinamide adenine dinucleotide - reduced <=> 3,4-Dihydroxyphenylethyleneglycol + Nicotinamide adenine dinucleotide in the cytosol. 3, 4-Dihydroxyphenylethyleneglycol:NAD+ Oxidoreductase (EC 1.1.1.1), encoded by QOR44_RS07990 [WP_001200719.1] or SAG0375_RS120895 or SAG0375_RS117305 or SAG0375_RS117310.
- ATP + proton + Protein tyrosine <=> Protein Tyrosine Phosphate + ADP in the cytosol. ATP:[protein]-L-tyrosine O-phosphotransferase (receptor-type), encoded by WP_000002567.1 or WP_001215128.1.
- 2-Oxoglutarate + L-tyrosine <=> 3-(4-hydroxyphenyl)pyruvate + L-glutamate in the cytosol. Tyrosine Transaminase (EC 2.6.1.1, 2.6.1.5, 2.6.1.57, 2.6.1.9), encoded by 1154966.3.1320_21.peg or 1154966.3.989_18.peg.

Genes: QOR44_RS07990, SAG0375_RS120895, SAG0375_RS117305, SAG0375_RS117310, WP_000002567.1, WP_001215128.1, 1154966.3.1320_21.peg, 1154966.3.989_18.peg